Threonine Biosynthesis (SMP0399730, PW410753)

Organism: Acinetobacter haemolyticus NIPH 261
Category: Metabolite Pathway / Metabolic
Propagated by homology from SMP0000837

Description
The biosynthesis of threonine starts with oxalacetic acid interacting with an L-glutamic acid through an aspartate aminotransferase resulting in a oxoglutaric acid and an L-aspartic acid. The latter compound is then phosphorylated by an ATP driven Aspartate kinase resulting in an a release of an ADP and an L-aspartyl-4-phosphate. L-aspartyl-4-phosphate then interacts with a hydrogen ion through an NADPH driven aspartate semialdehyde dehydrogenase resulting in the release of a phosphate, an NADP and a L-aspartate-semialdehyde. The latter compound interacts with a hydrogen ion through a NADPH driven aspartate kinase / homoserine dehydrogenase resulting in the release of an NADP and a L-homoserine. L-homoserine is phosphorylated through an ATP driven homoserine kinase resulting in the release of an ADP, a hydrogen ion and a O-phosphohomoserine. O-phosphohomoserine then interacts with a water molecule and threonine synthase resulting in the release of a phosphate and an L-threonine.